Steroid biosynthesis in Borreliella bavariensis
Subsystem of 664662.50 (emmamglass/PATHGENN), a genome-scale metabolic model of Borreliella bavariensis. It holds 4 reactions and 1 gene.
The model file names no subsystems; reactions are grouped by the subsystem or pathway that their identifiers have in BiGG, VMH, KEGG or MetaCyc, so a group may be only a fragment of its pathway.
Identifiers like hhy:Halhy_6584 are KEGG genes, often of other species, which seem to stand in for this genome's matching genes.

- Episterol + NADP <-> 5-Dehydroepisterol + NADPH + H+ in the cytosol. 5alpha-cholest-7-en-3beta-ol, NAD(P)H:oxygen 5-oxidoreductase (EC 1.14.21.6), encoded by hhy:Halhy_6584.
- Episterol <-> 2 H+ + 5-Dehydroepisterol in the cytosol. R07491 (EC 1.14.21.6, 1.3.3.-), encoded by hhy:Halhy_6584.
- delta7-Avenasterol <-> 5-Dehydroavenasterol + 2 H+ in the cytosol. rxn07317 (EC 1.14.21.6), encoded by hhy:Halhy_6584.
- Lathosterol + NADPH + O2 + H+ -> Provitamin D3 + 2 H2O + NADP in the cytosol. Delta7-Sterol-C5(6)-Desaturase (EC 1.14.21.6), encoded by hhy:Halhy_6584.